Alanine and aspartate metabolism in Streptococcus pneumoniae SPN1041
Subsystem of AGORA2 Streptococcus pneumoniae SPN1041, a genome-scale metabolic model of Streptococcus pneumoniae SPN1041, version 2.01. It holds 9 reactions and 9 genes.

reaction | equation | compartment | EC | gene rule | PMID
ALAD_L: L-alanine dehydrogenase | L-alanine + H2O + NAD+ => H+ + NADH + Ammonium + Pyruvate | cytosol | 1.4.1.1 | 869310.3.1620.peg or 869310.3.1621.peg | -
ALAR: Alanine Racemase | L-alanine <=> D-alanine | cytosol | 5.1.1.1 | 869310.3.1956.peg | -
ALAALA: D-alanine--D-alanine ligase (EC 6.3.2.4) | 2 D-alanine + ATP => ADP + D-Alanyl-D-alanine + H+ + phosphate | cytosol | 6.3.2.4 | - | -
ARGSL: Argininosuccinate Lyase | N(omega)-(L-Arginino)succinate <=> L-arginine + Fumarate | cytosol | 4.3.2.1 | 869310.3.1556_25.peg | -
ARGSS: Argininosuccinate Synthase | L-aspartate + ATP + L-citrulline => AMP + N(omega)-(L-Arginino)succinate + H+ + Diphosphate | cytosol | 6.3.4.5 | 869310.3.2214_23.peg | -
ASNS1: Asparagine Synthase (Glutamine-Hydrolysing) | L-aspartate + ATP + L-glutamine + H2O => AMP + L-asparagine + L-glutamate + H+ + Diphosphate | cytosol | 6.3.5.4 | 869310.3.24_11.peg | -
r0127: L-Asparagine Amidohydrolase / Cyanoamino Acid Metabolism / Nitrogen Metabolism Ec:3.5.1.1 Ec:3.5.1.38 | L-asparagine + H2O => L-aspartate + Ammonium | cytosol | 3.5.1.38 | 869310.3.964_15.peg | -
ASNS2: asparagine synthetase | L-aspartate + ATP + Ammonium => AMP + L-asparagine + H+ + Diphosphate | cytosol | 6.3.1.1 | 869310.3.935.peg | -
ASPTA: Aspartate Transaminase | 2-Oxoglutarate + L-aspartate <=> L-glutamate + Oxaloacetate | cytosol | 2.6.1.1 | 869310.3.1326.peg | -